Starch and sucrose metabolism in Arabidopsis thaliana
Subsystem of Model Exported from COBRA Toolbox (emilpaulitz/PCM), a genome-scale metabolic model of Arabidopsis thaliana. It holds 20 reactions and 38 genes.

- beta-D-glucose 6-phosphate <=> Glucose 1-phosphate in the chloroplast. Phosphoglucomutase (EC 5.4.2.2), encoded by H0E87_021883 or H0E87_025406 or lcl_JACEGQ020000008.1_prot_KAH8500608.1_1028 or lcl_JACEGQ020000008.1_prot_KAH8500609.1_1029 or lcl_JACEGQ020000010.1_prot_KAH8495999.1_1091 or lcl_JACEGQ020000012.1_prot_KAH8492490.1_157 or lcl_JACEGQ020000015.1_prot_KAH8486384.1_194.
- 2 H+, proton + Glucose 1-phosphate <=> D-Glucose 6-phosphate in the chloroplast. alpha-D-glucose 1,6-phosphomutase (EC 5.4.2.2), encoded by H0E87_021883 or H0E87_025406 or lcl_JACEGQ020000012.1_prot_KAH8492490.1_157 or lcl_JACEGQ020000015.1_prot_KAH8486384.1_194.
- D-Glucose 6-phosphate <=> D-Fructose 6-phosphate in the chloroplast. D-glucose-6-phosphate aldose-ketose-isomerase (EC 5.3.1.9), encoded by H0E87_004525.
- UDP-Glucose + D-Fructose 6-phosphate => Uridine diphosphate + H+, proton + Sucrose 6'-phosphate in the chloroplast. UDP-glucose:D-fructose-6-phosphate 2-alpha-D-glucosyltransferase (EC 2.4.1.14), encoded by Potri.018G124700 or Potri.018G025100 or Potri.006G064300 or Potri.017G057800 or Potri.013G095500 or Potri.001G317600. Evidence and GPR from Uniprot or BRENDA
- UDP-Glucose + D-Fructose <=> Uridine diphosphate + H+, proton + Sucrose in the chloroplast. UDP-glucose:D-fructose 2-alpha-D-glucosyltransferase (EC 2.4.1.13), encoded by SUS2 [At5g49190]. Evidence and GPR from Uniprot or BRENDA
- Adenosine 5-triphosphate + H+, proton + Glucose 1-phosphate => Diphosphate, Pyrophosphate + ADP-Glucose in the chloroplast. G1P adenylyltransferase (EC 2.7.7.27), encoded by (APS2 [At1g05610] and APL2 [At1g27680]) or (APS2 [At1g05610] and APL4 [At2g21590]) or (APS2 [At1g05610] and APL3 [At4g39210]) or (APS2 [At1g05610] and APL1 [At5g19220]) or (APL2 [At1g27680] and lcl_JACEGQ020000014.1_prot_KAH8489710.1_1929) or (APL4 [At2g21590] and lcl_JACEGQ020000014.1_prot_KAH8489710.1_1929) or (APL3 [At4g39210] and lcl_JACEGQ020000014.1_prot_KAH8489710.1_1929) or (APL1 [At5g19220] and lcl_JACEGQ020000014.1_prot_KAH8489710.1_1929).
- H2O, water + ADP-Glucose => Adenosine 5-diphosphate + H+, proton + Starch, X+1 glucose units in the chloroplast. starch synthase (EC 2.4.1.21), encoded by H0E87_000813 or H0E87_009389.
- Adenosine 5-triphosphate + H+, proton + D-Fructose => Adenosine 5-diphosphate + D-Fructose 6-phosphate in the chloroplast. ATP:D-fructose 6-phosphotransferase (EC 2.7.1.1, 2.7.1.4), encoded by AT1G66430 [At1g66430].
- ADP-Glucose + Starch, X+1 glucose units => Adenosine 5-diphosphate + H+, proton + Starch, X+2 glucose units in the chloroplast. starch synthase (EC 2.4.1.21), encoded by H0E87_000813 or H0E87_009389.
- ADP-Glucose + Starch, X+2 glucose units => Adenosine 5-diphosphate + H+, proton + Starch, X+3 glucose units in the chloroplast. starch synthase (EC 2.4.1.21), encoded by H0E87_000813 or H0E87_009389.
- H2O, water + Starch, X+3 glucose units => Maltose + Starch, X+1 glucose units in the chloroplast. amylase (EC 3.2.1.1, 3.2.1.2), encoded by (AMY3 [At1g69830] and BAM6 [At2g32290]) or (AMY3 [At1g69830] and BAM1 [At3g23920]) or (AMY3 [At1g69830] and lcl_JACEGQ020000014.1_prot_KAH8488664.1_882) or (AMY3 [At1g69830] and BAM5 [At4g15210]) or (AMY3 [At1g69830] and CT-BMY [At4g17090]) or (AMY3 [At1g69830] and BMY3 [At5g18670]).
- Maltose + Starch, X+1 glucose units => Glucose + Starch, X+2 glucose units in the chloroplast. disproportionating enzyme (EC 2.4.1.25), encoded by H0E87_014278.
- Maltose + Starch, X+2 glucose units => Glucose + Starch, X+3 glucose units in the chloroplast. disproportionating enzyme (EC 2.4.1.25), encoded by H0E87_014278.
- 2 Starch, X+3 glucose units => Glucose + Starch, X+5 glucose units in the chloroplast. disproportionating enzyme (EC 2.4.1.25), encoded by H0E87_014278.
- H2O, water + Starch, X+5 glucose units => Maltose + Starch, X+3 glucose units in the chloroplast. amylase (EC 3.2.1.1, 3.2.1.2), encoded by (AMY3 [At1g69830] and BAM6 [At2g32290]) or (AMY3 [At1g69830] and BAM1 [At3g23920]) or (AMY3 [At1g69830] and lcl_JACEGQ020000014.1_prot_KAH8488664.1_882) or (AMY3 [At1g69830] and BAM5 [At4g15210]) or (AMY3 [At1g69830] and CT-BMY [At4g17090]) or (AMY3 [At1g69830] and BMY3 [At5g18670]).
- Orthophosphate + Starch, X+2 glucose units => Glucose 1-phosphate + Starch, X+1 glucose units in the chloroplast. (starch) phosphorylase (EC 3.2.1.1, 2.4.1.1), encoded by AMY3 [At1g69830] and lcl_JACEGQ020000009.1_prot_KAH8499093.1_1408.
- H2O, water + ADP-Glucose => Adenosine 5-monophosphate + 2 H+, proton + Glucose 1-phosphate in the chloroplast. ADP-glucose glucose-1-phosphohydrolase (EC 3.6.1.21), encoded by NUDX14 [At4g11980]. Imported from aragem model, gpr from Uniprot
- H2O, water + Sucrose => Glucose + D-Fructose in the chloroplast. sucrose glucohydrolase (EC 3.2.1.10, 3.2.1.20, 3.2.1.26, 3.2.1.48), no gene assigned. Evidence and GPR from Uniprot or BRENDA
- H2O, water + Sucrose 6'-phosphate => Orthophosphate + 2 H+, proton + Sucrose in the chloroplast. sucrose-6F-phosphate phosphohydrolase (EC 3.1.3.24), encoded by Potri.006G199800 or Potri.008G013300 or Potri.016G066100. Evidence and GPR from Uniprot or BRENDA
- H2O, water + alpha,alpha'-Trehalose 6-phosphate => Orthophosphate + 2 H+, proton + alpha,alpha-Trehalose in the chloroplast. trehalose-6-phosphate phosphohydrolase (EC 3.1.3.12), encoded by A0AAN7RLJ0. Imported from aragem model, gpr from Uniprot